Base excision repair - Haemophilus influenzae KR494 (serotype f)
KEGG pathway hik03410
Organism: Haemophilus influenzae KR494 (serotype f) (Prokaryotes > Bacteria > other Gammaproteobacteria > Haemophilus)
Projected from a reference pathway through KEGG orthologs, so not all of it need apply to this organism.
Class: Genetic Information Processing > Replication and repair

Base excision repair (BER) is the predominant DNA damage repair pathway for the processing of small base lesions, derived from oxidation and alkylation damages. BER is normally defined as DNA repair initiated by lesion-specific DNA glycosylases and completed by either of the two sub-pathways: short-patch BER where only one nucleotide is replaced and long-patch BER where 2-13 nucleotides are replaced. Each sub-pathway of BER relies on the formation of protein complexes that assemble at the site of the DNA lesion and facilitate repair in a coordinated fashion. This process of complex formation appears to provide an increase in specificity and efficiency to the BER pathway, thereby facilitating the maintenance of genome integrity by preventing the accumulation of highly toxic repair intermediates.

Genes:
xthA (HifGL_001539): exodeoxyribonuclease III [K01142; EC 3.1.11.2]
tag (HifGL_000282): DNA-3-methyladenine glycosylase [K01246; EC 3.2.2.20]
ligA (HifGL_000763): DNA ligase [K01972; EC 6.5.1.2]
polA (HifGL_001632): DNA polymerase I [K02335; EC 2.7.7.7]
mutY (HifGL_000419): A/G-specific adenine glycosylase [K03575; EC 3.2.2.31]
ung (HifGL_001516): uracil DNA glycosylase [K03648; EC 3.2.2.27]
recJ (HifGL_000917): single-stranded-DNA-specific exonuclease [K07462; EC 3.1.-.-]
mutM (HifGL_000573): formamidopyrimidine-DNA glycosylase [K10563; EC 3.2.2.23, 4.2.99.18]
nth (HifGL_001361): endonuclease III [K10773; EC 3.2.2.-, 4.2.99.18]
